A KEGG organism pathway
Organism: Flavobacterium sp. SLB02 (Prokaryotes > Bacteria > Bacteroidota > Flavobacterium)
Projected from a reference pathway through KEGG orthologs, so not all of it need apply to this organism.
Only part of this genome's gene assignments is listed here.

Interactions and regulation (reference wiring, genes placed by orthology):
- lpxA activates KDO2-lipid A.

Genes:
- lpxA (GIY83_08465): UDP-N-acetylglucosamine acyltransferase [K00677; EC 2.3.1.129]
- lpxA (GIY83_22435): UDP-N-acetylglucosamine acyltransferase [K00677; EC 2.3.1.129]
- GIY83_09925: efflux RND transporter periplasmic adaptor subunit [K03585]
- GIY83_18660: efflux RND transporter periplasmic adaptor subunit [K03585]
- GIY83_14045: peptidylprolyl isomerase [K03767; EC 5.2.1.8]

Name of this pathway: Cationic antimicrobial peptide (CAMP) resistance - Flavobacterium sp. SLB02
KEGG pathway flz01503
Class: Human Diseases > Drug resistance: antimicrobial
